AGORA2 Enterococcus faecalis B1921: Glyoxylate and dicarboxylate metabolism
Organism: Enterococcus faecalis B1921
3 reactions and 2 genes.

1. Phosphoglycolate Phosphatase (PGLYCP), EC 3.1.3.18
   2-phosphonatoglycolate(3-) + H2O -> glycolate + phosphate  (cytosol)
   Genes: SO7_RS15725
   MetaNetX MNXR4193

2. tartronate semialdehyde reductase irreversible (TRSAR)
   2-Hydroxy-3-oxopropanoate + H+ + NADH -> D-glycerate + NAD+  (cytosol)
   Genes: SO7_RS15550

3. tartronate semialdehyde reductase, NADP (TRSARry), EC 1.1.1.60
   2-Hydroxy-3-oxopropanoate + H+ + NADPH <-> D-glycerate + NADP+  (cytosol)
   Genes: SO7_RS15550
   MetaNetX MNXR6034

Genes: SO7_RS15725, SO7_RS15550